Cell Envelope Biosynthesis in an organism or community that the file does not name
Subsystem of lane122s000529_megahit (franciscozorrilla/soil_auxo), a genome-scale metabolic model of an organism or community that the file does not name. It holds 44 reactions and 35 genes.
The model file names no subsystems; reactions are grouped by the subsystem or pathway that their identifiers have in BiGG, VMH, KEGG or MetaCyc, so a group may be only a fragment of its pathway.

- (R)-3-Hydroxyoctanoyl-[acyl-carrier protein] → H2O + Trans-Oct-2-enoyl-[acyl-carrier protein] in the cytosol. 3-hydroxyacyl-[acyl-carrier-protein] dehydratase (n-C8:0) (EC 2.3.1.-, 2.3.1.85, 2.3.1.86, 4.2.1.58, 4.2.1.59, 4.2.1.61), no gene assigned.
- H+ + Nicotinamide adenine dinucleotide - reduced + Trans-Oct-2-enoyl-[acyl-carrier protein] → Nicotinamide adenine dinucleotide + Octanoyl-ACP (n-C8:0ACP) in the cytosol. Enoyl-[acyl-carrier-protein] reductase (NADH) (n-C8:0) (EC 2.3.1.-), encoded by k141_392_flag_1_multi_11_0000_len_13774_1.
- H2O + Octanoyl-ACP (n-C8:0ACP) → Acyl carrier protein + H+ + Octanoate (n-C8:0) in the cytosol. Fatty-acyl-ACP hydrolase (EC 3.1.2.21), no gene assigned.
- Acyl carrier protein + ATP + Tetradecenoate (n-C14:1) → AMP + Diphosphate + Cis-tetradec-7-enoyl-[acyl-carrier protein] (n-C14:1) in the cytosol. Acyl-[acyl-carrier-protein] synthetase  (n-C14:1) (EC 6.2.1.20), encoded by k141_217_flag_0_multi_11_0000_len_12441_8.
- H2O + Cis-tetradec-7-enoyl-[acyl-carrier protein] (n-C14:1) → Acyl carrier protein + H+ + Tetradecenoate (n-C14:1) in the cytosol. Fatty-acyl-ACP hydrolase (EC 3.1.2.14), encoded by k141_167_flag_0_multi_10_0000_len_19618_13.
- Acyl carrier protein + ATP + Hexadecenoate (n-C16:1) → AMP + Cis-hexadec-9-enoyl-[acyl-carrier protein] (n-C16:1) + Diphosphate in the cytosol. Acyl-[acyl-carrier-protein] synthetase  (n-C16:1), encoded by k141_217_flag_0_multi_11_0000_len_12441_8.
- H2O + Cis-hexadec-9-enoyl-[acyl-carrier protein] (n-C16:1) → Acyl carrier protein + H+ + Hexadecenoate (n-C16:1) in the cytosol. Fatty-acyl-ACP hydrolase (EC 3.1.2.14), encoded by k141_167_flag_0_multi_10_0000_len_19618_13.
- Acyl carrier protein + ATP + Dodecanoate (n-C12:0) → AMP + Dodecanoyl-ACP (n-C12:0ACP) + Diphosphate in the cytosol. Acyl-[acyl-carrier-protein] synthetase  (n-C12:0) (EC 6.2.1.), encoded by k141_217_flag_0_multi_11_0000_len_12441_8.
- Dodecanoyl-ACP (n-C12:0ACP) + H2O → Acyl carrier protein + Dodecanoate (n-C12:0) + H+ in the cytosol. Fatty-acyl-ACP hydrolase (EC 3.1.2.21), encoded by k141_167_flag_0_multi_10_0000_len_19618_13.
- Acyl carrier protein + ATP + Octanoate (n-C8:0) → AMP + Octanoyl-ACP (n-C8:0ACP) + Diphosphate in the cytosol. Acyl-[acyl-carrier-protein] synthetase  (n-C8:0) (EC 6.2.1.), encoded by k141_217_flag_0_multi_11_0000_len_12441_8.
- 2 D-Alanine + ATP ⇌ ADP + D-Alanyl-D-alanine + H+ + Phosphate in the cytosol. D-alanine-D-alanine ligase (reversible) (EC 6.3.2.4), encoded by k141_182_flag_1_multi_14_0000_len_6169_4 or k141_288_flag_0_multi_9_9963_len_29653_24.
- D-Alanyl-D-alanine + ATP + UDP-N-acetylmuramoyl-L-alanyl-D-gamma-glutamyl-meso-2,6-diaminopimelate → ADP + H+ + Phosphate + UDP-N-acetylmuramoyl-L-alanyl-D-glutamyl-meso-2,6-diaminopimeloyl-D-alanyl-D-alanine in the cytosol. UDP-N-acetylmuramoyl-L-alanyl-D-glutamyl-meso-2,6-diaminopimeloyl-D-alanyl-D-alanine synthetase (EC 6.3.2.10), encoded by k141_288_flag_0_multi_9_9963_len_29653_23.
- Undecaprenyl phosphate + UDP-N-acetylmuramoyl-L-alanyl-D-glutamyl-meso-2,6-diaminopimeloyl-D-alanyl-D-alanine → Undecaprenyl-diphospho-N-acetylmuramoyl-L-alanyl-D-glutamyl-meso-2,6-diaminopimeloyl-D-alanyl-D-alanine + UMP in the cytosol. Phospho-N-acetylmuramoyl-pentapeptide-transferase (meso-2,6-diaminopimelate) (EC 2.7.8.13), encoded by k141_418_flag_0_multi_10_9971_len_82679_31.
- UDP-N-acetyl-D-glucosamine + Undecaprenyl-diphospho-N-acetylmuramoyl-L-alanyl-D-glutamyl-meso-2,6-diaminopimeloyl-D-alanyl-D-alanine → H+ + Undecaprenyl-diphospho-N-acetylmuramoyl-(N-acetylglucosamine)-L-ala-D-glu-meso-2,6-diaminopimeloyl-D-ala-D-ala + UDP in the cytosol. UDP-N-acetylglucosamine-N-acetylmuramyl-(pentapeptide)pyrophosphoryl-undecaprenol N-acetylglucosamine transferase (EC 2.4.1.227), encoded by k141_165_flag_1_multi_11_0000_len_36849_4 or k141_487_flag_1_multi_10_0000_len_50081_19.
- Ethanolamine → Acetaldehyde + Ammonium in the cytosol. Ethanolamine ammonia-lyase (EC 4.3.1.7), encoded by k141_165_flag_1_multi_11_0000_len_36849_22 or (k141_165_flag_1_multi_11_0000_len_36849_21 and k141_165_flag_1_multi_11_0000_len_36849_22).
- ATP [cytosol] + Coenzyme A [cytosol] + Decanoate (n-C10:0) [periplasm] + H+ [periplasm] → AMP [cytosol] + Decanoyl-CoA (n-C10:0CoA) [cytosol] + H+ [cytosol] + Diphosphate [cytosol]. Fatty-acid-CoA ligase (decanoate transport via vectoral Co-A coupling), encoded by k141_261_flag_1_multi_10_0000_len_30587_9 or k141_338_flag_1_multi_10_0000_len_25090_23 or k141_498_flag_1_multi_10_0000_len_11249_2 or k141_85_flag_1_multi_11_0000_len_15373_11.
- Decanoyl-CoA (n-C10:0CoA) + H2O → Coenzyme A + Decanoate (n-C10:0) + H+ in the cytosol. Fatty-acid-CoA thioesterase (decanoate) (EC 3.1.2.2), no gene assigned.
- ATP [cytosol] + Coenzyme A [cytosol] + Dodecanoate (n-C12:0) [periplasm] + H+ [periplasm] → AMP [cytosol] + Dodecanoyl-CoA (n-C12:0CoA) [cytosol] + H+ [cytosol] + Diphosphate [cytosol]. Fatty-acid-CoA ligase (dodecanoate transport via vectoral Co-A coupling), encoded by k141_261_flag_1_multi_10_0000_len_30587_9 or k141_338_flag_1_multi_10_0000_len_25090_23 or k141_498_flag_1_multi_10_0000_len_11249_2 or k141_85_flag_1_multi_11_0000_len_15373_11.
- ATP [cytosol] + Coenzyme A [cytosol] + H+ [periplasm] + Tetradecanoate (n-C14:0) [periplasm] → AMP [cytosol] + H+ [cytosol] + Diphosphate [cytosol] + Tetradecanoyl-CoA (n-C14:0CoA) [cytosol]. Fatty-acid-CoA ligase (tetradecanoate transport via vectoral Co-A coupling), encoded by k141_261_flag_1_multi_10_0000_len_30587_9 or k141_338_flag_1_multi_10_0000_len_25090_23 or k141_498_flag_1_multi_10_0000_len_11249_2 or k141_85_flag_1_multi_11_0000_len_15373_11.
- H2O + Tetradecanoyl-CoA (n-C14:0CoA) → Coenzyme A + H+ + Tetradecanoate (n-C14:0) in the cytosol. Fatty-acid-CoA thioesterase (tetradecanoate) (EC 3.1.2.2), encoded by k141_510_flag_1_multi_11_0000_len_26098_20.
- ATP [cytosol] + Coenzyme A [cytosol] + H+ [periplasm] + Tetradecenoate (n-C14:1) [periplasm] → AMP [cytosol] + H+ [cytosol] + Diphosphate [cytosol] + Tetradecenoyl-CoA (n-C14:1CoA) [cytosol]. Fatty-acid-CoA ligase (tetradecenoate transport via vectoral Co-A coupling), encoded by k141_261_flag_1_multi_10_0000_len_30587_9 or k141_338_flag_1_multi_10_0000_len_25090_23 or k141_498_flag_1_multi_10_0000_len_11249_2 or k141_85_flag_1_multi_11_0000_len_15373_11.
- ATP [cytosol] + Coenzyme A [cytosol] + H+ [periplasm] + Hexadecanoate (n-C16:0) [periplasm] → AMP [cytosol] + H+ [cytosol] + Palmitoyl-CoA (n-C16:0CoA) [cytosol] + Diphosphate [cytosol]. Fatty-acid-CoA ligase (hexadecanoate transport via vectoral Co-A coupling), encoded by k141_261_flag_1_multi_10_0000_len_30587_9 or k141_338_flag_1_multi_10_0000_len_25090_23 or k141_498_flag_1_multi_10_0000_len_11249_2 or k141_85_flag_1_multi_11_0000_len_15373_11.
- H2O + Palmitoyl-CoA (n-C16:0CoA) → Coenzyme A + H+ + Hexadecanoate (n-C16:0) in the cytosol. Fatty-acid-CoA thioesterase (hexadecanoate) (EC 3.1.2.2, 3.1.2.22), encoded by k141_510_flag_1_multi_11_0000_len_26098_20.
- ATP [cytosol] + Coenzyme A [cytosol] + H+ [periplasm] + Hexadecenoate (n-C16:1) [periplasm] → AMP [cytosol] + H+ [cytosol] + Hexadecenoyl-CoA (n-C16:1CoA) [cytosol] + Diphosphate [cytosol]. Fatty-acid-CoA ligase (hexadecenoate transport via vectoral Co-A coupling), encoded by k141_261_flag_1_multi_10_0000_len_30587_9 or k141_338_flag_1_multi_10_0000_len_25090_23 or k141_498_flag_1_multi_10_0000_len_11249_2 or k141_85_flag_1_multi_11_0000_len_15373_11.
- H2O + Hexadecenoyl-CoA (n-C16:1CoA) → Coenzyme A + H+ + Hexadecenoate (n-C16:1) in the cytosol. Fatty-acid-CoA thioesterase (hexadecenoate), encoded by k141_510_flag_1_multi_11_0000_len_26098_20.
- ATP [cytosol] + Coenzyme A [cytosol] + H+ [periplasm] + Octadecanoate (n-C18:0) [periplasm] → AMP [cytosol] + H+ [cytosol] + Diphosphate [cytosol] + Stearoyl-CoA (n-C18:0CoA) [cytosol]. Fatty-acid-CoA ligase (octadecanoate transport via vectoral Co-A coupling), encoded by k141_261_flag_1_multi_10_0000_len_30587_9 or k141_338_flag_1_multi_10_0000_len_25090_23 or k141_498_flag_1_multi_10_0000_len_11249_2 or k141_85_flag_1_multi_11_0000_len_15373_11.
- ATP [cytosol] + Coenzyme A [cytosol] + H+ [periplasm] + Octadecenoate (n-C18:1) [periplasm] → AMP [cytosol] + H+ [cytosol] + Octadecenoyl-CoA (n-C18:1CoA) [cytosol] + Diphosphate [cytosol]. Fatty-acid-CoA ligase (octadecenoate transport via vectoral Co-A coupling), encoded by k141_261_flag_1_multi_10_0000_len_30587_9 or k141_338_flag_1_multi_10_0000_len_25090_23 or k141_498_flag_1_multi_10_0000_len_11249_2 or k141_85_flag_1_multi_11_0000_len_15373_11.
- H2O + Octadecenoyl-CoA (n-C18:1CoA) → Coenzyme A + H+ + Octadecenoate (n-C18:1) in the cytosol. Fatty-acid-CoA thioesterase (octadecenoate), no gene assigned.
- ATP [cytosol] + Coenzyme A [cytosol] + H+ [periplasm] + Hexanoate (n-C6:0) [periplasm] → AMP [cytosol] + H+ [cytosol] + Hexanoyl-CoA (n-C6:0CoA) [cytosol] + Diphosphate [cytosol]. Fatty-acid-CoA ligase (hexanoate transport via vectoral Co-A coupling), encoded by k141_261_flag_1_multi_10_0000_len_30587_9 or k141_338_flag_1_multi_10_0000_len_25090_23 or k141_498_flag_1_multi_10_0000_len_11249_2 or k141_85_flag_1_multi_11_0000_len_15373_11.
- ATP [cytosol] + Coenzyme A [cytosol] + H+ [periplasm] + Octanoate (n-C8:0) [periplasm] → AMP [cytosol] + H+ [cytosol] + Octanoyl-CoA (n-C8:0CoA) [cytosol] + Diphosphate [cytosol]. Fatty-acid-CoA ligase (octanoate transport via vectoral Co-A coupling), encoded by k141_261_flag_1_multi_10_0000_len_30587_9 or k141_338_flag_1_multi_10_0000_len_25090_23 or k141_498_flag_1_multi_10_0000_len_11249_2 or k141_85_flag_1_multi_11_0000_len_15373_11.
- Acetyl-CoA + D-Glucosamine 1-phosphate → N-Acetyl-D-glucosamine 1-phosphate + Coenzyme A + H+ in the cytosol. Glucosamine-1-phosphate N-acetyltransferase (EC 2.3.1.157, 2.3.1.4), encoded by k141_697_flag_1_multi_10_9968_len_37481_16.
- N-Acetyl-D-glucosamine 1-phosphate + H+ + UTP → Diphosphate + UDP-N-acetyl-D-glucosamine in the cytosol. UDP-N-acetylglucosamine diphosphorylase (EC 2.7.7.23), encoded by k141_697_flag_1_multi_10_9968_len_37481_16.
- Phosphoenolpyruvate + UDP-N-acetyl-D-glucosamine → Phosphate + UDP-N-acetyl-3-O-(1-carboxyvinyl)-D-glucosamine in the cytosol. UDP-N-acetylglucosamine 1-carboxyvinyltransferase (EC 2.5.1.7), encoded by k141_112_flag_1_multi_10_0000_len_19699_4 or k141_676_flag_1_multi_12_9936_len_22815_6.
- H+ + Nicotinamide adenine dinucleotide phosphate - reduced + UDP-N-acetyl-3-O-(1-carboxyvinyl)-D-glucosamine → Nicotinamide adenine dinucleotide phosphate + UDP-N-acetylmuramate in the cytosol. UDP-N-acetylenolpyruvoylglucosamine reductase (EC 1.3.1.98), encoded by k141_418_flag_0_multi_10_9971_len_82679_34.
- L-Alanine + ATP + UDP-N-acetylmuramate → ADP + H+ + Phosphate + UDP-N-acetylmuramoyl-L-alanine in the cytosol. UDP-N-acetylmuramoyl-L-alanine synthetase (EC 6.3.2.8), encoded by k141_647_flag_0_multi_11_9972_len_87036_15.
- ATP + D-Glutamate + UDP-N-acetylmuramoyl-L-alanine → ADP + H+ + Phosphate + UDP-N-acetylmuramoyl-L-alanyl-D-glutamate in the cytosol. UDP-N-acetylmuramoyl-L-alanyl-D-glutamate synthetase (EC 6.3.2.9), encoded by k141_418_flag_0_multi_10_9971_len_82679_32.
- Meso-2,6-Diaminoheptanedioate + ATP + UDP-N-acetylmuramoyl-L-alanyl-D-glutamate → ADP + H+ + Phosphate + UDP-N-acetylmuramoyl-L-alanyl-D-gamma-glutamyl-meso-2,6-diaminopimelate in the cytosol. UDP-N-acetylmuramoyl-L-alanyl-D-glutamyl-meso-2,6-diaminopimelate synthetase (EC 6.3.2.13), encoded by k141_418_flag_0_multi_10_9971_len_82679_30 or k141_656_flag_1_multi_8_0000_len_4740_2 or k141_656_flag_1_multi_8_0000_len_4740_3.
- D-Glucose 1-phosphate + H+ + UTP → Diphosphate + UDPglucose in the cytosol. UTP-glucose-1-phosphate uridylyltransferase (irreversible) (EC 2.7.7.64, 2.7.7.9), encoded by k141_404_flag_1_multi_11_0000_len_30672_7 or k141_609_flag_1_multi_8_9969_len_30827_13 or k141_71_flag_1_multi_10_0000_len_9513_7.
- D-Fructose 6-phosphate + L-Glutamine → D-Glucosamine 6-phosphate + L-Glutamate in the cytosol. Glutamine-fructose-6-phosphate transaminase (EC 2.6.1.16), encoded by k141_484_flag_1_multi_10_9944_len_16308_10.
- D-Glucosamine 1-phosphate ⇌ D-Glucosamine 6-phosphate in the cytosol. Phosphoglucosamine mutase (EC 5.4.2.10), encoded by k141_484_flag_1_multi_10_9944_len_16308_7.
- D-Glutamate ⇌ L-Glutamate in the cytosol. Glutamate racemase (EC 5.1.1.3), encoded by k141_31_flag_1_multi_11_0000_len_8148_4.
- H2O + 1D-myo-Inositol 1-phosphate → Myo-Inositol + Phosphate in the cytosol. Myo-inositol 1-phosphatase (EC 3.1.3.25), encoded by k141_600_flag_1_multi_11_2163_len_42113_10.
- H2O + Undecaprenyl diphosphate → H+ + Phosphate + Undecaprenyl phosphate in the cytosol. Undecaprenyl-diphosphatase, encoded by k141_487_flag_1_multi_10_0000_len_50081_14 or k141_561_flag_1_multi_11_0000_len_44678_17 or k141_646_flag_1_multi_4_0000_len_1304_2.
- H2O + Undecaprenyl diphosphate → H+ + Phosphate + Undecaprenyl phosphate in the extracellular space. Undecaprenyl-diphosphatase (periplasm), encoded by k141_487_flag_1_multi_10_0000_len_50081_14.

Genes: k141_217_flag_0_multi_11_0000_len_12441_8, k141_182_flag_1_multi_14_0000_len_6169_4, k141_288_flag_0_multi_9_9963_len_29653_24, k141_392_flag_1_multi_11_0000_len_13774_1, k141_165_flag_1_multi_11_0000_len_36849_22, k141_165_flag_1_multi_11_0000_len_36849_21, k141_167_flag_0_multi_10_0000_len_19618_13, k141_510_flag_1_multi_11_0000_len_26098_20, k141_261_flag_1_multi_10_0000_len_30587_9, k141_338_flag_1_multi_10_0000_len_25090_23, k141_498_flag_1_multi_10_0000_len_11249_2, k141_85_flag_1_multi_11_0000_len_15373_11, k141_697_flag_1_multi_10_9968_len_37481_16, k141_404_flag_1_multi_11_0000_len_30672_7, k141_609_flag_1_multi_8_9969_len_30827_13, k141_71_flag_1_multi_10_0000_len_9513_7, k141_484_flag_1_multi_10_9944_len_16308_10, k141_31_flag_1_multi_11_0000_len_8148_4, k141_600_flag_1_multi_11_2163_len_42113_10, k141_418_flag_0_multi_10_9971_len_82679_31, k141_484_flag_1_multi_10_9944_len_16308_7, k141_418_flag_0_multi_10_9971_len_82679_30, k141_656_flag_1_multi_8_0000_len_4740_2, k141_656_flag_1_multi_8_0000_len_4740_3, k141_112_flag_1_multi_10_0000_len_19699_4, k141_676_flag_1_multi_12_9936_len_22815_6, k141_165_flag_1_multi_11_0000_len_36849_4, k141_487_flag_1_multi_10_0000_len_50081_19, k141_418_flag_0_multi_10_9971_len_82679_32, k141_647_flag_0_multi_11_9972_len_87036_15, k141_418_flag_0_multi_10_9971_len_82679_34, k141_487_flag_1_multi_10_0000_len_50081_14, k141_561_flag_1_multi_11_0000_len_44678_17, k141_646_flag_1_multi_4_0000_len_1304_2, k141_288_flag_0_multi_9_9963_len_29653_23